A KEGG organism pathway
Organism: Escherichia coli O104:H4 2009EL-2071 (EAEC) (Prokaryotes > Bacteria > Enterobacteria > Escherichia)
Genes are placed on KEGG's reference pathway by orthology. The organism may not use every step.

## Reaction sequence 1
Step 1: Nitrate => Nitrite. Nitrite + Acceptor + H2O <=> Nitrate + Reduced acceptor (R00798, EC 1.7.99.-). Catalysed by nitrate reductase / nitrite oxidoreductase, alpha subunit: O3O_11100, O3O_12475; nitrate reductase / nitrite oxidoreductase, beta subunit: O3O_11105, O3O_12470; nitrate reductase gamma subunit: O3O_11115, O3O_12460; nitrate reductase (cytochrome): O3O_17215; nitrate reductase (cytochrome), electron transfer subunit: napB (O3O_17200). Alternatively: Nitrate + Hydroquinone <=> Nitrite + Quinone + H2O (R09497, EC 1.7.5.1). Catalysed by nitrate reductase / nitrite oxidoreductase, alpha subunit: O3O_11100, O3O_12475; nitrate reductase / nitrite oxidoreductase, beta subunit: O3O_11105, O3O_12470; nitrate reductase gamma subunit: O3O_11115, O3O_12460. Alternatively: 2 Ferrocytochrome + Nitrate <=> 2 Ferricytochrome + Nitrite + H2O (R03071, EC 1.9.6.1). Catalysed by nitrate reductase (cytochrome): O3O_17215.
Step 2: Nitrite => Ammonia. Ammonia + 3 NAD+ + 2 H2O <=> Nitrite + 3 NADH + 3 H+ (R00787, EC 1.7.1.15). Catalysed by nitrite reductase (NADH) large subunit: O3O_23410; nitrite reductase (NADH) small subunit: nirD (O3O_23415). Alternatively: Ammonia + 2 H2O + 6 Ferricytochrome c <=> Nitrite + 6 Ferrocytochrome c + 6 H+ (R05712, EC 1.7.2.2). Catalysed by nitrite reductase (cytochrome c-552): nrfA (O3O_01855).

The pathway described above: Nitrogen cycle - Escherichia coli O104:H4 2009EL-2071 (EAEC)
KEGG pathway eso01310
Class: Pathway map

This map is essentially the same as map00910 Nitrogen metabolism, but an emphasis here is how chemical compounds are transformed as a biogeochemical cycle and how different microorganisms are involved in specific transformation processes represented by KEGG module M numbers. They include: nitrogen fixation of converting atmospheric nitrogen to ammonia by diazotrophs, such as Rhizobium and Klebsiella, nitrification or oxidation of ammonia to nitrite and nitrate by denitrifying bacteria, such as Nitrosospira, denitrification or reduction of nitrate ultimately to molecular nitrogen by denitrifying bacteria, such as Pseudomonas, dissimilatory nitrate reduction from nitrate to ammonia by many bacteria including Enterobacteria, and annamox or anaerobic ammonium oxidation for conversion of nitrite and ammonium ion directly to molecular nitrogen by certain Planctomycetota. In the nitrogen cycle, eukaryotes are involved only in the energy-consuming assimilatory nitrate reduction. More details of organism groups responsible for each transformation step can be viewed from Taxonomy mapping.

## Modules complete in this genome
* Dissimilatory nitrate reduction, nitrate => ammonia (M00530)
